One subsystem of GCF_964243965.1 (pascalaldo/bigg_models_data), a genome-scale metabolic model of an organism or community that the file does not name: 5 reactions and 4 genes.
The model file names no subsystems; reactions are grouped by the subsystem or pathway that their identifiers have in BiGG, VMH, KEGG or MetaCyc, so a group may be only a fragment of its pathway.

1. Anthranilate synthase 2, EC 4.1.3.27
   Chorismate + Ammonium → Anthranilate + H2O + H+ + Pyruvate  (cytosol)
   Genes: CLOINNGCF_964243965_13265 and CLOINNGCF_964243965_13270

2. Prephenate transaminase
   L-Glutamate + H+ + Prephenate ⇌ L-Arogenate + 2-Oxoglutarate  (cytosol)

3. ARNO
   L-Arogenate + NAD+ → CO2 + H+ + NADH + L-Tyrosine  (cytosol)
   Genes: CLOINNGCF_964243965_11365

4. L-Arogenate hydro-lyase, EC 4.2.1.51, 4.2.1.91
   L-Arogenate → CO2 + H2O + L-Phenylalanine  (cytosol)
   Genes: CLOINNGCF_964243965_11340

5. C4HP
   3-(4-Hydroxyphenyl)pyruvate + H+ ⇌ 4-Hydroxyphenylacetaldehyde + CO2  (cytosol)

Genes: CLOINNGCF_964243965_13265, CLOINNGCF_964243965_13270, CLOINNGCF_964243965_11365, CLOINNGCF_964243965_11340

Subsystem: Phenylalanine, tyrosine and tryptophan biosynthesis